1415775.6 (emmamglass/PATHGENN): Sulfur metabolism
Organism: Clostridium baratii str. Sullivan
4 reactions and 6 genes.
The model file names no subsystems; reactions are grouped by the subsystem or pathway that their identifiers have in BiGG, VMH, KEGG or MetaCyc, so a group may be only a fragment of its pathway.
The model names genes by KEGG entries, such as prd:F7984_07515. These are probably homologs, not this organism's own genes.

1. alkanesulfonate, reduced-FMN:oxygen oxidoreductase (rxn07204_c), EC 1.14.14.5
   Alkanesulfonate + O2 + FMNH2 <=> RCHO + H2O + FMN + Sulfite  (cytosol)
   Genes: prd:F7984_07515 or pam:PANA_1376

2. 3'-Phospho-5'-Adenylyl Sulfate 3'-Phosphohydrolase (rxn33222_c), EC 3.1.3.7
   H2O + 3-phosphoadenylylsulfate => Phosphate + APS  (cytosol)
   Genes: cbv:U729_2785 or epo:Epro_0792

3. Amp,Sulfite:Acceptor Oxidoreductase (Adenosine-5'-Phosphosulfate-Forming) (rxn11934_c), EC 1.8.99.2
   APS + FADH2 => FAD + AMP + H+ + Sulfite  (cytosol)
   Genes: rob:CK5_24520

4. dimethyl sulfide:menaquinone oxidoreductase (rxn16343_c), EC 1.8.5.3
   Methyl sulfide + H2O + mql7 <=> DMSO + Menaquinol  (cytosol)
   Genes: dal:Dalk_4207

Genes: prd:F7984_07515, pam:PANA_1376, cbv:U729_2785, epo:Epro_0792, rob:CK5_24520, dal:Dalk_4207